filtered-Reactions.tbl (DriesClose/Validation-PaRMMoSaHN): UDP-N-acetyl-D-glucosamine biosynthesis II
Organism: an organism or community that the file does not name
11 reactions and 4 genes.

1. ATP:D-glucose 6-phosphotransferase, EC 2.7.1.1, 2.7.1.2
   ATP + D-Glucose -> H+ + ADP + D-glucose-6-phosphate  (cytosol)
   Genes: BCPNCO_13295

2. D-glucose-6-phosphate aldose-ketose-isomerase, EC 5.3.1.9
   D-glucose-6-phosphate <-> D-fructose-6-phosphate  (cytosol)
   Genes: BCPNCO_13750

3. L-glutamine:D-fructose-6-phosphate isomerase (deaminating), EC 2.6.1.16, 5.3.1.19
   L-Glutamine + D-fructose-6-phosphate <-> L-Glutamate + D-Glucosamine phosphate  (cytosol)
   Genes: BCPNCO_00925

4. L-glutamine:D-fructose-6-phosphate isomerase (deaminating), EC 2.6.1.16, 5.3.1.19
   L-Glutamine + 6-O-phosphonato-beta-D-fructofuranose <-> L-Glutamate + D-Glucosamine phosphate  (cytosol)
   Genes: BCPNCO_00925

5. beta-D-Glucose 6-phosphate ketol-isomerase, EC 5.3.1.9
   beta-D-Glucose 6-phosphate <-> D-fructose-6-phosphate  (cytosol)
   Genes: BCPNCO_13750

6. alpha-D-Glucose 6-phosphate ketol-isomerase, EC 5.3.1.9
   D-glucose-6-phosphate <-> beta-D-Glucose 6-phosphate  (cytosol)
   Genes: BCPNCO_13750

7. ATP:beta-D-glucose 6-phosphotransferase, EC 2.7.1.1, 2.7.1.2
   ATP + beta-D-Glucose -> H+ + ADP + beta-D-Glucose 6-phosphate  (cytosol)
   Genes: BCPNCO_13295

8. N-Acetyl-D-glucosamine 1-phosphate 1,6-phosphomutase, EC 5.4.2.3, 2.7.5.2
   N-Acetyl-D-glucosamine 6-phosphate <-> N-Acetyl-D-glucosamine1-phosphate  (cytosol)
   Genes: BCPNCO_02660

9. UTP:N-acetyl-alpha-D-glucosamine-1-phosphate uridylyltransferase, EC 2.7.7.23
   UTP + N-Acetyl-D-glucosamine1-phosphate <-> PPi + UDP-N-acetylglucosamine  (cytosol)

10. ATP:alpha-D-glucose 6-phosphotransferase, EC 2.7.1.1, 2.7.1.2
   ATP + ALPHA-D-GLUCOSE -> H+ + ADP + 6-O-phosphonato-alpha-D-glucopyranose  (cytosol)
   Genes: BCPNCO_13295

11. alpha-D-Glucose 6-phosphate ketol-isomerase, EC 5.3.1.9
   6-O-phosphonato-alpha-D-glucopyranose <-> 6-O-phosphonato-beta-D-fructofuranose  (cytosol)
   Genes: BCPNCO_13750